Biosynthesis of cofactors - Brucella sp. JSBI001
KEGG pathway bruc01240
Organism: Brucella sp. JSBI001 (Prokaryotes > Bacteria > Alphaproteobacteria > Brucella)
Derived from the reference map by orthology, which does not show that the pathway is active here.
Only part of this genome's gene assignments is listed here.
Class: Pathway map

[Pyrimidine ribonucleotide biosynthesis, UMP => UDP/UTP,CDP/CTP (module M00052, complete in this genome)]
Step 1: UMP <=> UDP. ATP + UMP <=> ADP + UDP (R00158, EC 2.7.4.22). Catalysed by uridylate kinase: pyrH (LJ361_16245).
Step 2: UDP <=> UTP. ATP + UDP <=> ADP + UTP (R00156, EC 2.7.4.6). Catalysed by nucleoside-diphosphate kinase: ndk (LJ361_03675).
Step 3: UTP => CTP. ATP + UTP + Ammonia <=> ADP + Orthophosphate + CTP (R00571, EC 6.3.4.2). Catalysed by CTP synthase: LJ361_16130. Alternatively: ATP + UTP + L-Glutamine + H2O <=> ADP + Orthophosphate + CTP + L-Glutamate (R00573, EC 6.3.4.2). Catalysed by CTP synthase: LJ361_16130.
Step 4: CTP <=> CDP. ATP + CDP <=> ADP + CTP (R00570, EC 2.7.4.6). Catalysed by nucleoside-diphosphate kinase: ndk.

[Coenzyme A biosynthesis, pantothenate => CoA (module M00120, complete in this genome)]
Step 1: Pantothenate => D-4'-Phosphopantothenate. ATP + Pantothenate <=> ADP + D-4'-Phosphopantothenate (R03018, EC 2.7.1.33). Catalysed by type I pantothenate kinase: coaA (LJ361_22395).
Step 2: D-4'-Phosphopantothenate => (R)-4'-Phosphopantothenoyl-L-cysteine. CTP + D-4'-Phosphopantothenate + L-Cysteine <=> CMP + Diphosphate + (R)-4'-Phosphopantothenoyl-L-cysteine (R04231, EC 6.3.2.5). Catalysed by phosphopantothenoylcysteine decarboxylase / phosphopantothenate---cysteine ligase: coaBC (LJ361_19770).
Step 3: (R)-4'-Phosphopantothenoyl-L-cysteine => Pantetheine 4'-phosphate. (R)-4'-Phosphopantothenoyl-L-cysteine <=> Pantetheine 4'-phosphate + CO2 (R03269, EC 4.1.1.36). Catalysed by phosphopantothenoylcysteine decarboxylase / phosphopantothenate---cysteine ligase: coaBC.
Step 4: Pantetheine 4'-phosphate => Dephospho-CoA. ATP + Pantetheine 4'-phosphate <=> Diphosphate + Dephospho-CoA (R03035, EC 2.7.7.3). Catalysed by pantetheine-phosphate adenylyltransferase: coaD (LJ361_06010).
Step 5: Dephospho-CoA => CoA. ATP + Dephospho-CoA <=> ADP + CoA (R00130, EC 2.7.1.24). Catalysed by dephospho-CoA kinase: coaE (LJ361_22305).

[Lipoic acid biosynthesis, plants and bacteria, octanoyl-ACP => dihydrolipoyl-E2/H (module M00881, complete in this genome)]
Step 1: Octanoyl-[acp] => [Lipoyl-carrier protein E2]-N6-octanoyl-L-lysine. Octanoyl-[acp] + Lipoyl-carrier protein E2 <=> [Lipoyl-carrier protein E2]-N6-octanoyl-L-lysine + Acyl-carrier protein (R12427, EC 2.3.1.181). Catalysed by lipoyl(octanoyl) transferase: lipB (LJ361_15185).
Step 2: [Lipoyl-carrier protein E2]-N6-octanoyl-L-lysine => Enzyme N6-(dihydrolipoyl)lysine. [Lipoyl-carrier protein E2]-N6-octanoyl-L-lysine + [Fe-S] cluster scaffold protein carrying a [4Fe-4S]2+ cluster + 2 S-Adenosyl-L-methionine + 2 Reduced [2Fe-2S] ferredoxin + 8 H+ <=> Enzyme N6-(dihydrolipoyl)lysine + [Fe-S] cluster scaffold protein + 2 Hydrogen sulfide + 4 Fe2+ + 2 L-Methionine + 2 5'-Deoxyadenosine + 2 Oxidized [2Fe-2S] ferredoxin (R12423, EC 2.8.1.8). Catalysed by lipoyl synthase: lipA (LJ361_16075).
Step 3: From the substrate of step 1: Octanoyl-[acp] => [Glycine cleavage system H]-N6-octanoyl-L-lysine. Octanoyl-[acp] + Glycine cleavage system H <=> [Glycine cleavage system H]-N6-octanoyl-L-lysine + Acyl-carrier protein (R12428, EC 2.3.1.181). Catalysed by lipoyl(octanoyl) transferase: lipB.
Step 4: [Glycine cleavage system H]-N6-octanoyl-L-lysine => Dihydrolipoylprotein. [Glycine cleavage system H]-N6-octanoyl-L-lysine + [Fe-S] cluster scaffold protein carrying a [4Fe-4S]2+ cluster + 2 S-Adenosyl-L-methionine + 2 Reduced [2Fe-2S] ferredoxin + 8 H+ <=> Dihydrolipoylprotein + [Fe-S] cluster scaffold protein + 2 Hydrogen sulfide + 4 Fe2+ + 2 L-Methionine + 2 5'-Deoxyadenosine + 2 Oxidized [2Fe-2S] ferredoxin (R12424, EC 2.8.1.8). Catalysed by lipoyl synthase: lipA.

[Biotin biosynthesis, pimeloyl-ACP/CoA => biotin (module M00123, complete in this genome)]
Step 1: Pimeloyl-[acyl-carrier protein] => 8-Amino-7-oxononanoate. Reaction R10124.
Step 2: New starting compound: Pimeloyl-CoA => 8-Amino-7-oxononanoate. Reaction R03210.
Step 3: 8-Amino-7-oxononanoate => 7,8-Diaminononanoate. S-Adenosyl-L-methionine + 8-Amino-7-oxononanoate <=> S-Adenosyl-4-methylthio-2-oxobutanoate + 7,8-Diaminononanoate (R03231, EC 2.6.1.62). Catalysed by adenosylmethionine---8-amino-7-oxononanoate aminotransferase: LJ361_09495.
Step 4: 7,8-Diaminononanoate => Dethiobiotin. ATP + 7,8-Diaminononanoate + CO2 <=> ADP + Orthophosphate + Dethiobiotin (R03182, EC 6.3.3.3). Catalysed by dethiobiotin synthetase: bioD (LJ361_09490).
Step 5: Dethiobiotin => Biotin. Dethiobiotin + Sulfur donor + 2 S-Adenosyl-L-methionine + 2 e- + 2 H+ <=> Biotin + 2 L-Methionine + 2 5'-Deoxyadenosine (R01078, EC 2.8.1.6). Catalysed by biotin synthase: bioB (LJ361_09480).

[Adenine ribonucleotide biosynthesis, IMP => ADP,ATP (module M00049, complete in this genome)]
Step 1: IMP => N6-(1,2-Dicarboxyethyl)-AMP. Reaction R01135.
Step 2: N6-(1,2-Dicarboxyethyl)-AMP => AMP. N6-(1,2-Dicarboxyethyl)-AMP <=> Fumarate + AMP (R01083, EC 4.3.2.2). Catalysed by adenylosuccinate lyase: purB (LJ361_04750).
Step 3: AMP => ADP. Reaction R00127 or R00333.
Step 4: ADP => ATP. ATP + NDP <=> ADP + Nucleoside triphosphate (R00331, EC 2.7.4.6). Catalysed by nucleoside-diphosphate kinase: ndk.

[Heme biosynthesis, plants and bacteria, glutamate => heme (module M00121, partly present)]
Step 1: L-Glutamate => L-Glutamyl-tRNA(Glu). tRNA(Glu) + L-Glutamate + ATP <=> L-Glutamyl-tRNA(Glu) + Diphosphate + AMP (R05578, EC 6.1.1.17). Catalysed by glutamyl-tRNA synthetase: gltX (LJ361_15905), gltX (LJ361_16185).
Step 2: L-Glutamyl-tRNA(Glu) => (S)-4-Amino-5-oxopentanoate. Reaction R04109.
Step 3: (S)-4-Amino-5-oxopentanoate => 5-Aminolevulinate. Reaction R02272.
Step 4: 5-Aminolevulinate => Porphobilinogen. 2 5-Aminolevulinate <=> Porphobilinogen + 2 H2O (R00036, EC 4.2.1.24). Catalysed by porphobilinogen synthase: hemB (LJ361_04045).
Step 5: Porphobilinogen => Hydroxymethylbilane. 4 Porphobilinogen + H2O <=> Hydroxymethylbilane + 4 Ammonia (R00084, EC 2.5.1.61). Catalysed by hydroxymethylbilane synthase: hemC (LJ361_21770).
Step 6: Hydroxymethylbilane => Uroporphyrinogen III. Reaction R03165.
Step 7: Uroporphyrinogen III => Coproporphyrinogen III. Uroporphyrinogen III <=> Coproporphyrinogen III + 4 CO2 (R03197, EC 4.1.1.37). Catalysed by uroporphyrinogen decarboxylase: hemE (LJ361_22285).
Step 8: Coproporphyrinogen III => Protoporphyrinogen IX. Coproporphyrinogen III + Oxygen <=> Protoporphyrinogen IX + 2 CO2 + 2 H2O (R03220, EC 1.3.3.3). Catalysed by coproporphyrinogen III oxidase: hemF (LJ361_18230). Alternatively: Coproporphyrinogen III + 2 S-Adenosyl-L-methionine <=> Protoporphyrinogen IX + 2 CO2 + 2 L-Methionine + 2 5'-Deoxyadenosine (R06895, EC 1.3.98.3). Catalysed by oxygen-independent coproporphyrinogen III oxidase: hemN (LJ361_03480).
Step 9: Protoporphyrinogen IX => Protoporphyrin. Protoporphyrinogen IX + 3 Acceptor <=> Protoporphyrin + 3 Reduced acceptor (R12605, EC 1.3.99.-). Catalysed by protoporphyrinogen IX oxidase: hemJ (LJ361_22280).
Step 10: Protoporphyrin => Heme. Protoporphyrin + Fe2+ <=> Heme + 2 H+ (R00310, EC 4.98.1.1). Catalysed by protoporphyrin/coproporphyrin ferrochelatase: hemH (LJ361_12130).

[Pimeloyl-ACP biosynthesis, BioC-BioH pathway, malonyl-ACP => pimeloyl-ACP (module M00572, partly present)]
Step 1: Malonyl-[acyl-carrier protein] => Malonyl-[acp] methyl ester. Reaction R09543.
Step 2: Malonyl-[acp] methyl ester => 3-Ketoglutaryl-[acp] methyl ester. Malonyl-[acp] methyl ester + Malonyl-[acyl-carrier protein] <=> 3-Ketoglutaryl-[acp] methyl ester + CO2 + Acyl-carrier protein (R10115, EC 2.3.1.179, 2.3.1.41). Catalysed by 3-oxoacyl-[acyl-carrier-protein] synthase I: fabB (LJ361_22845); 3-oxoacyl-[acyl-carrier-protein] synthase II: LJ361_04770.
Step 3: 3-Ketoglutaryl-[acp] methyl ester => 3-Hydroxyglutaryl-[acp] methyl ester. 3-Ketoglutaryl-[acp] methyl ester + NADPH + H+ <=> 3-Hydroxyglutaryl-[acp] methyl ester + NADP+ (R10116, EC 1.1.1.100). Catalysed by 3-oxoacyl-[acyl-carrier protein] reductase: LJ361_08910.
Step 4: 3-Hydroxyglutaryl-[acp] methyl ester => Enoylglutaryl-[acp] methyl ester. 3-Hydroxyglutaryl-[acp] methyl ester <=> Enoylglutaryl-[acp] methyl ester + H2O (R10117, EC 4.2.1.59). Catalysed by 3-hydroxyacyl-[acyl-carrier-protein] dehydratase: fabZ (LJ361_16210).
Step 5: Enoylglutaryl-[acp] methyl ester => Glutaryl-[acp] methyl ester. Enoylglutaryl-[acp] methyl ester + NADPH + H+ <=> Glutaryl-[acp] methyl ester + NADP+ (R10118, EC 1.3.1.10). Catalysed by enoyl-[acyl-carrier protein] reductase I: fabI (LJ361_02450), fabI (LJ361_22840).
Step 6: Glutaryl-[acp] methyl ester => 3-Ketopimeloyl-[acp] methyl ester. Glutaryl-[acp] methyl ester + Malonyl-[acyl-carrier protein] <=> 3-Ketopimeloyl-[acp] methyl ester + CO2 + Acyl-carrier protein (R10119, EC 2.3.1.179, 2.3.1.41). Catalysed by 3-oxoacyl-[acyl-carrier-protein] synthase I: fabB; 3-oxoacyl-[acyl-carrier-protein] synthase II: LJ361_04770.
Step 7: 3-Ketopimeloyl-[acp] methyl ester => 3-Hydroxypimeloyl-[acp] methyl ester. 3-Ketopimeloyl-[acp] methyl ester + NADPH + H+ <=> 3-Hydroxypimeloyl-[acp] methyl ester + NADP+ (R10120, EC 1.1.1.100). Catalysed by 3-oxoacyl-[acyl-carrier protein] reductase: LJ361_08910.
Step 8: 3-Hydroxypimeloyl-[acp] methyl ester => Enoylpimeloyl-[acp] methyl ester. 3-Hydroxypimeloyl-[acp] methyl ester <=> Enoylpimeloyl-[acp] methyl ester + H2O (R10121, EC 4.2.1.59). Catalysed by 3-hydroxyacyl-[acyl-carrier-protein] dehydratase: fabZ.
Step 9: Enoylpimeloyl-[acp] methyl ester => Pimeloyl-[acyl-carrier protein] methyl ester. Enoylpimeloyl-[acp] methyl ester + NADPH + H+ <=> Pimeloyl-[acyl-carrier protein] methyl ester + NADP+ (R10122, EC 1.3.1.10). Catalysed by enoyl-[acyl-carrier protein] reductase I: fabI.
Step 10: Pimeloyl-[acyl-carrier protein] methyl ester => Pimeloyl-[acyl-carrier protein]. Reaction R09725.

[Cobalamin biosynthesis, cobyrinate a,c-diamide => cobalamin (module M00122, partly present)]
Step 1: Cob(II)yrinate a,c diamide => Adenosyl cobyrinate a,c diamide. 2 ATP + 2 Cob(II)yrinate a,c diamide + [Reduced NADPH---hemoprotein reductase] <=> 2 Triphosphate + 2 Adenosyl cobyrinate a,c diamide + [Oxidized NADPH---hemoprotein reductase] (R12184, EC 2.5.1.17). Catalysed by cob(I)alamin adenosyltransferase: cobO (LJ361_17020).
Step 2: Adenosyl cobyrinate a,c diamide => Adenosyl cobyrinate hexaamide. Reaction R05225.
Step 3: Adenosyl cobyrinate hexaamide => Adenosyl cobinamide. ATP + Adenosyl cobyrinate hexaamide + (R)-1-Aminopropan-2-ol <=> ADP + Orthophosphate + Adenosyl cobinamide (R07302, EC 6.3.1.10). Catalysed by cobalamin biosynthesis protein CobC: cobD (LJ361_16960); adenosylcobinamide-phosphate synthase: cbiB (LJ361_16955).
Step 4: Adenosyl cobinamide => Adenosyl cobinamide phosphate. Adenosyl cobinamide + ATP <=> Adenosyl cobinamide phosphate + ADP (R05221, EC 2.7.1.156). Catalysed by adenosylcobinamide kinase / adenosylcobinamide-phosphate guanylyltransferase: cobU (LJ361_17035). Alternatively: Adenosyl cobinamide + GTP <=> Adenosyl cobinamide phosphate + GDP (R06558, EC 2.7.1.156). Catalysed by adenosylcobinamide kinase / adenosylcobinamide-phosphate guanylyltransferase: cobU.
  Alternative to steps 3-4: Adenosyl cobyrinate hexaamide => Adenosyl cobinamide phosphate. Adenosyl cobyrinate hexaamide + D-1-Aminopropan-2-ol O-phosphate + ATP <=> Adenosyl cobinamide phosphate + ADP + Orthophosphate (R06529, EC 6.3.1.10). Catalysed by cobalamin biosynthesis protein CobC: cobD; adenosylcobinamide-phosphate synthase: cbiB.
Step 5: Adenosyl cobinamide phosphate => Adenosine-GDP-cobinamide. Adenosyl cobinamide phosphate + GTP <=> Adenosine-GDP-cobinamide + Diphosphate (R05222, EC 2.7.7.62). Catalysed by adenosylcobinamide kinase / adenosylcobinamide-phosphate guanylyltransferase: cobU.
Step 6: New starting compound: Dimethylbenzimidazole => N1-(5-Phospho-alpha-D-ribosyl)-5,6-dimethylbenzimidazole. Nicotinate D-ribonucleotide + Dimethylbenzimidazole <=> Nicotinate + N1-(5-Phospho-alpha-D-ribosyl)-5,6-dimethylbenzimidazole + H+ (R04148, EC 2.4.2.21). Catalysed by nicotinate-nucleotide--dimethylbenzimidazole phosphoribosyltransferase: cobT (LJ361_04835).
Step 7: N1-(5-Phospho-alpha-D-ribosyl)-5,6-dimethylbenzimidazole => alpha-Ribazole. Reaction R04594.
Step 8: Adenosine-GDP-cobinamide + alpha-Ribazole => Cobamide coenzyme. Reaction R05223.

[Ubiquinone biosynthesis, prokaryotes, chorismate (+ polyprenyl-PP) => ubiquinol (module M00117, partly present)]
Step 1: Chorismate <=> 4-Hydroxybenzoate. Reaction R01302.
Step 2: 4-Hydroxybenzoate + all-trans-Polyprenyl diphosphate => 4-Hydroxy-3-polyprenylbenzoate. all-trans-Polyprenyl diphosphate + 4-Hydroxybenzoate <=> 4-Hydroxy-3-polyprenylbenzoate + Diphosphate (R05000, EC 2.5.1.39). Catalysed by 4-hydroxybenzoate polyprenyltransferase: ubiA (LJ361_02425).
Step 3: 4-Hydroxy-3-polyprenylbenzoate => 2-Polyprenylphenol. Reaction R04985.
Step 4: 2-Polyprenylphenol => 2-Polyprenyl-6-hydroxyphenol. Reaction R08768.
Step 5: 2-Polyprenyl-6-hydroxyphenol => 2-Polyprenyl-6-methoxyphenol. 2-Polyprenyl-6-hydroxyphenol + S-Adenosyl-L-methionine <=> 2-Polyprenyl-6-methoxyphenol + S-Adenosyl-L-homocysteine (R08769, EC 2.1.1.222). Catalysed by 2-polyprenyl-6-hydroxyphenyl methylase / 3-demethylubiquinone-9 3-methyltransferase: ubiG (LJ361_21475).
Step 6: 2-Polyprenyl-6-methoxyphenol => 2-Methoxy-6-all-trans-polyprenyl-1,4-benzoquinol. 2-Polyprenyl-6-methoxyphenol + Oxygen <=> 2-Methoxy-6-all-trans-polyprenyl-1,4-benzoquinol + H2O (R12658, EC 1.14.13.-). Catalysed by 2-octaprenyl-6-methoxyphenol hydroxylase: LJ361_15290.
Step 7: 2-Methoxy-6-all-trans-polyprenyl-1,4-benzoquinol => 5-Methoxy-2-methyl-3-(all-trans-polyprenyl)benzene-1,4-diol. S-Adenosyl-L-methionine + 2-Methoxy-6-all-trans-polyprenyl-1,4-benzoquinol <=> S-Adenosyl-L-homocysteine + 5-Methoxy-2-methyl-3-(all-trans-polyprenyl)benzene-1,4-diol (R09737, EC 2.1.1.201). Catalysed by demethylmenaquinone methyltransferase / 2-methoxy-6-polyprenyl-1,4-benzoquinol methylase: ubiE (LJ361_19780).
Step 8: 5-Methoxy-2-methyl-3-(all-trans-polyprenyl)benzene-1,4-diol => 3-Demethylubiquinol. Reaction R12067.
Step 9: 3-Demethylubiquinol => Ubiquinol. S-Adenosyl-L-methionine + 3-Demethylubiquinol <=> S-Adenosyl-L-homocysteine + Ubiquinol (R12657, EC 2.1.1.64). Catalysed by 2-polyprenyl-6-hydroxyphenyl methylase / 3-demethylubiquinone-9 3-methyltransferase: ubiG.

[Pyridoxal phosphate biosynthesis, erythrose-4P => pyridoxal-P (module M00124, partly present)]
Step 1: D-Erythrose 4-phosphate <=> 4-Phospho-D-erythronate. Reaction R01825.
Step 2: 4-Phospho-D-erythronate <=> 2-Oxo-3-hydroxy-4-phosphobutanoate. Reaction R04210.
Step 3: 2-Oxo-3-hydroxy-4-phosphobutanoate <=> O-Phospho-4-hydroxy-L-threonine. O-Phospho-4-hydroxy-L-threonine + 2-Oxoglutarate <=> 2-Oxo-3-hydroxy-4-phosphobutanoate + L-Glutamate (R05085, EC 2.6.1.52). Catalysed by phosphoserine aminotransferase: LJ361_20515.
Step 4: O-Phospho-4-hydroxy-L-threonine => 2-Amino-3-oxo-4-phosphonooxybutyrate. O-Phospho-4-hydroxy-L-threonine + NAD+ <=> 2-Amino-3-oxo-4-phosphonooxybutyrate + NADH + H+ (R05681, EC 1.1.1.262). Catalysed by 4-hydroxythreonine-4-phosphate dehydrogenase: LJ361_08065.
Step 5: 2-Amino-3-oxo-4-phosphonooxybutyrate => 3-Amino-2-oxopropyl phosphate. 2-Amino-3-oxo-4-phosphonooxybutyrate <=> 3-Amino-2-oxopropyl phosphate + CO2 (R07406, EC 1.1.1.262). Catalysed by 4-hydroxythreonine-4-phosphate dehydrogenase: LJ361_08065.
Step 6: 3-Amino-2-oxopropyl phosphate => Pyridoxine phosphate. Reaction R05838.
Step 7: Pyridoxine phosphate => Pyridoxal phosphate. Pyridoxine phosphate + Oxygen <=> Hydrogen peroxide + Pyridoxal phosphate (R00278, EC 1.4.3.5). Catalysed by pyridoxamine 5'-phosphate oxidase: pdxH (LJ361_02430).

[Molybdenum cofactor biosynthesis, GTP => molybdenum cofactor (module M00880, partly present)]
Step 1: GTP => (8S)-3',8-Cyclo-7,8-dihydroguanosine 5'-triphosphate. GTP + S-Adenosyl-L-methionine + Reduced acceptor <=> (8S)-3',8-Cyclo-7,8-dihydroguanosine 5'-triphosphate + 5'-Deoxyadenosine + L-Methionine + Acceptor (R09394, EC 4.1.99.22). Catalysed by GTP 3',8-cyclase: moaA (LJ361_05750).
Step 2: (8S)-3',8-Cyclo-7,8-dihydroguanosine 5'-triphosphate => Precursor Z. (8S)-3',8-Cyclo-7,8-dihydroguanosine 5'-triphosphate + H2O <=> Precursor Z + Diphosphate (R11372, EC 4.6.1.17). Catalysed by cyclic pyranopterin monophosphate synthase: moaC (LJ361_16165).
Step 3: Precursor Z => Molybdopterin. Precursor Z + 2 Thiocarboxy-[sulfur-carrier protein] <=> Molybdopterin + 2 Sulfur-carrier protein (R09395, EC 2.8.1.12). Catalysed by molybdopterin synthase catalytic subunit: LJ361_03685.
Step 4: Molybdopterin => Adenylated molybdopterin. ATP + Molybdopterin <=> Diphosphate + Adenylated molybdopterin (R09726, EC 2.7.7.75). Catalysed by molybdopterin adenylyltransferase: mog (LJ361_06585).
Step 5: Adenylated molybdopterin => Molybdoenzyme molybdenum cofactor. Reaction R09735.

[Pantothenate biosynthesis, valine/L-aspartate => pantothenate (module M00119, partly present)]
Step 1: L-Valine <=> 3-Methyl-2-oxobutanoic acid. L-Valine + 2-Oxoglutarate <=> 3-Methyl-2-oxobutanoic acid + L-Glutamate (R01214, EC 2.6.1.42). Catalysed by branched-chain amino acid aminotransferase: LJ361_14645.
Step 2: 3-Methyl-2-oxobutanoic acid => 2-Dehydropantoate. 5,10-Methylenetetrahydrofolate + 3-Methyl-2-oxobutanoic acid + H2O <=> Tetrahydrofolate + 2-Dehydropantoate (R01226, EC 2.1.2.11). Catalysed by 3-methyl-2-oxobutanoate hydroxymethyltransferase: panB (LJ361_01905).
Step 3: 2-Dehydropantoate => (R)-Pantoate. Reaction R02472.
Step 4: New starting compound: L-Aspartate => beta-Alanine. Reaction R00489.
Step 5: (R)-Pantoate + beta-Alanine => Pantothenate. ATP + (R)-Pantoate + beta-Alanine <=> AMP + Diphosphate + Pantothenate (R02473, EC 6.3.2.1). Catalysed by pantoate--beta-alanine ligase: panC (LJ361_01900).

[Further reactions]
  Uroporphyrinogen III => Precorrin 2. 2 S-Adenosyl-L-methionine + Uroporphyrinogen III <=> 2 S-Adenosyl-L-homocysteine + Precorrin 2 (R03194, EC 2.1.1.107). Catalysed by uroporphyrin-III C-methyltransferase: cobA (LJ361_16970).
  Cobalt-factor III => Cobalt-precorrin 4. S-Adenosyl-L-methionine + Cobalt-factor III + Reduced acceptor <=> S-Adenosyl-L-homocysteine + Cobalt-precorrin 4 + Acceptor (R11580, EC 2.1.1.272). Catalysed by cobalt-precorrin 5A hydrolase / cobalt-factor III methyltransferase / precorrin-3B C17-methyltransferase: cobJ (LJ361_16930).
  Cobalt-precorrin 4 => Cobalt-precorrin 5A. Cobalt-precorrin 4 + S-Adenosyl-L-methionine <=> Cobalt-precorrin 5A + S-Adenosyl-L-homocysteine (R05810, EC 2.1.1.271). Catalysed by precorrin-4/cobalt-precorrin-4 C11-methyltransferase: cobM (LJ361_16985).
  Cobalt-precorrin 5A => Cobalt-precorrin 5B. Cobalt-precorrin 5A + H2O <=> Cobalt-precorrin 5B + Acetaldehyde (R07772, EC 3.7.1.12). Catalysed by cobalt-precorrin 5A hydrolase / cobalt-factor III methyltransferase / precorrin-3B C17-methyltransferase: cobJ.
  (1R,6R)-6-Hydroxy-2-succinylcyclohexa-2,4-diene-1-carboxylate => 2-Succinylbenzoate. 2-Succinylbenzoate + H2O <=> (1R,6R)-6-Hydroxy-2-succinylcyclohexa-2,4-diene-1-carboxylate (R04031, EC 4.2.1.113). Catalysed by o-succinylbenzoate synthase: menC (LJ361_11665).
  Precorrin 3A => Precorrin 3B. Precorrin 3A + Oxygen + NADH + H+ <=> Precorrin 3B + NAD+ + H2O (R05217, EC 1.14.13.83). Catalysed by precorrin-3B synthase: cobG (LJ361_16915).
  Precorrin 3B => Precorrin 4. S-Adenosyl-L-methionine + Precorrin 3B <=> S-Adenosyl-L-homocysteine + Precorrin 4 (R05180, EC 2.1.1.131). Catalysed by cobalt-precorrin 5A hydrolase / cobalt-factor III methyltransferase / precorrin-3B C17-methyltransferase: cobJ.
  Precorrin 4 => Precorrin 5. S-Adenosyl-L-methionine + Precorrin 4 <=> S-Adenosyl-L-homocysteine + Precorrin 5 (R05181, EC 2.1.1.133). Catalysed by precorrin-4/cobalt-precorrin-4 C11-methyltransferase: cobM.
  Hydrogenobyrinate a,c diamide => Cob(II)yrinate a,c diamide. Hydrogenobyrinate a,c diamide + Cobalt ion + ATP + H2O <=> Cob(II)yrinate a,c diamide + Orthophosphate + ADP + H+ (R05227, EC 6.6.1.2). Catalysed by cobaltochelatase CobN: cobN (LJ361_17025); cobaltochelatase CobS: cobS (LJ361_22075); cobaltochelatase CobT: cobT (LJ361_22070).
  GTP => 2,5-Diamino-6-(5-phospho-D-ribosylamino)pyrimidin-4(3H)-one. GTP + 4 H2O <=> Formate + 2,5-Diamino-6-(5-phospho-D-ribosylamino)pyrimidin-4(3H)-one + 2 Orthophosphate (R00425, EC 3.5.4.25). Catalysed by 3,4-dihydroxy 2-butanone 4-phosphate synthase / GTP cyclohydrolase II: ribB (LJ361_02475).
  2,5-Diamino-6-(5-phospho-D-ribosylamino)pyrimidin-4(3H)-one => 5-Amino-6-(5'-phosphoribosylamino)uracil. 2,5-Diamino-6-(5-phospho-D-ribosylamino)pyrimidin-4(3H)-one + H2O <=> 5-Amino-6-(5'-phosphoribosylamino)uracil + Ammonia (R03459, EC 3.5.4.26). Catalysed by diaminohydroxyphosphoribosylaminopyrimidine deaminase / 5-amino-6-(5-phosphoribosylamino)uracil reductase: ribD (LJ361_04085).
  5-Amino-6-(5'-phosphoribosylamino)uracil => 5-Amino-6-(5'-phospho-D-ribitylamino)uracil. 5-Amino-6-(5'-phospho-D-ribitylamino)uracil + NADP+ <=> 5-Amino-6-(5'-phosphoribosylamino)uracil + NADPH + H+ (R03458, EC 1.1.1.193). Catalysed by diaminohydroxyphosphoribosylaminopyrimidine deaminase / 5-amino-6-(5-phosphoribosylamino)uracil reductase: ribD.
  D-Ribulose 5-phosphate => L-3,4-Dihydroxybutan-2-one 4-phosphate. D-Ribulose 5-phosphate <=> L-3,4-Dihydroxybutan-2-one 4-phosphate + Formate (R07281, EC 4.1.99.12). Catalysed by 3,4-dihydroxy 2-butanone 4-phosphate synthase / GTP cyclohydrolase II: ribB.
  1-Deoxy-D-xylulose 5-phosphate + Iminoglycine + Thiocarboxy-[sulfur-carrier protein] => 2-[(2R,5Z)-2-Carboxy-4-methylthiazol-5(2H)-ylidene]ethyl phosphate. 1-Deoxy-D-xylulose 5-phosphate + Iminoglycine + Thiocarboxy-[sulfur-carrier protein] <=> 2-[(2R,5Z)-2-Carboxy-4-methylthiazol-5(2H)-ylidene]ethyl phosphate + Sulfur-carrier protein + 2 H2O (R10247, EC 2.8.1.10). Catalysed by thiazole synthase: LJ361_01135.
  4-Amino-2-methyl-5-(phosphooxymethyl)pyrimidine => 4-Amino-5-hydroxymethyl-2-methylpyrimidine diphosphate. ATP + 4-Amino-2-methyl-5-(phosphooxymethyl)pyrimidine <=> ADP + 4-Amino-5-hydroxymethyl-2-methylpyrimidine diphosphate (R04509, EC 2.7.4.7). Catalysed by hydroxymethylpyrimidine/phosphomethylpyrimidine kinase: thiD (LJ361_01150).
  Demethylmenaquinol => Menaquinol. Demethylmenaquinol + S-Adenosyl-L-methionine <=> Menaquinol + S-Adenosyl-L-homocysteine (R09736, EC 2.1.1.163). Catalysed by demethylmenaquinone methyltransferase / 2-methoxy-6-polyprenyl-1,4-benzoquinol methylase: ubiE.
  Coproporphyrin III => Fe-coproporphyrin III. Fe-coproporphyrin III + 2 H+ <=> Coproporphyrin III + Fe2+ (R11329, EC 4.99.1.9). Catalysed by protoporphyrin/coproporphyrin ferrochelatase: hemH.
  Quinolinate => Nicotinate D-ribonucleotide. Nicotinate D-ribonucleotide + Diphosphate + CO2 <=> Quinolinate + 5-Phospho-alpha-D-ribose 1-diphosphate (R03348, EC 2.4.2.19). Catalysed by nicotinate-nucleotide pyrophosphorylase (carboxylating): nadC (LJ361_01925).
  Glycine => 5-Aminolevulinate. Succinyl-CoA + Glycine <=> 5-Aminolevulinate + CoA + CO2 (R00830, EC 2.3.1.37). Catalysed by 5-aminolevulinate synthase: hemA (LJ361_01830).
  7,8-Dihydroneopterin => 6-(Hydroxymethyl)-7,8-dihydropterin. 7,8-Dihydroneopterin <=> Glycolaldehyde + 6-(Hydroxymethyl)-7,8-dihydropterin (R03504, EC 4.1.2.25). Catalysed by 7,8-dihydroneopterin aldolase/epimerase/oxygenase: folB (LJ361_15815).
  6-(Hydroxymethyl)-7,8-dihydropterin => Dihydropteroate. 6-(Hydroxymethyl)-7,8-dihydropterin + 4-Aminobenzoate <=> Dihydropteroate + H2O (R03066, EC 2.5.1.15). Catalysed by dihydropteroate synthase: folP (LJ361_15820).
  6-Hydroxymethyl-7,8-dihydropterin diphosphate => Dihydropteroate. 6-Hydroxymethyl-7,8-dihydropterin diphosphate + 4-Aminobenzoate <=> Diphosphate + Dihydropteroate (R03067, EC 2.5.1.15). Catalysed by dihydropteroate synthase: folP.
  Dihydropteroate => Dihydrofolate. ATP + Dihydropteroate + L-Glutamate <=> ADP + Orthophosphate + Dihydrofolate (R02237, EC 6.3.2.12, 6.3.2.17). Catalysed by dihydrofolate synthase / folylpolyglutamate synthase: LJ361_22480.
  D-Glucose 1-phosphate => UDP-glucose. UTP + D-Glucose 1-phosphate <=> Diphosphate + UDP-glucose (R00289, EC 2.7.7.9). Catalysed by UTP--glucose-1-phosphate uridylyltransferase: galU (LJ361_12100).
  L-Glutamine => Carbamoyl phosphate. 2 ATP + L-Glutamine + HCO3- + H2O <=> 2 ADP + Orthophosphate + L-Glutamate + Carbamoyl phosphate (R00575, EC 6.3.5.5). Catalysed by carbamoyl-phosphate synthase large subunit: carB (LJ361_17910); carbamoyl-phosphate synthase small subunit: carA (LJ361_17890).
  N-Carbamoyl-L-aspartate => (S)-Dihydroorotate. (S)-Dihydroorotate + H2O <=> N-Carbamoyl-L-aspartate (R01993, EC 3.5.2.3). Catalysed by dihydroorotase: LJ361_03540.
  Orotate + 5-Phospho-alpha-D-ribose 1-diphosphate => Orotidine 5'-phosphate. Orotidine 5'-phosphate + Diphosphate <=> Orotate + 5-Phospho-alpha-D-ribose 1-diphosphate (R01870, EC 2.4.2.10). Catalysed by orotate phosphoribosyltransferase: pyrE (LJ361_03470).
  Orotidine 5'-phosphate => UMP. Orotidine 5'-phosphate <=> UMP + CO2 (R00965, EC 4.1.1.23). Catalysed by orotidine-5'-phosphate decarboxylase: pyrF (LJ361_22620).
  Iminoaspartate => Quinolinate. Quinolinate + 2 H2O + Orthophosphate <=> Iminoaspartate + Glycerone phosphate (R04292, EC 2.5.1.72). Catalysed by quinolinate synthase: nadA (LJ361_01915).
  3-Aminopropanal => beta-Alanine. 3-Aminopropanal + NAD+ + H2O <=> beta-Alanine + NADH + H+ (R00904, EC 1.2.1.3). Catalysed by aldehyde dehydrogenase (NAD+): LJ361_09420, LJ361_10530.
  8-Amino-7-(carboxyamino)nonanoate => Dethiobiotin. 8-Amino-7-(carboxyamino)nonanoate + ATP <=> Dethiobiotin + ADP + Orthophosphate (R12934, EC 6.3.3.3). Catalysed by dethiobiotin synthetase: bioD.
  5,10-Methylenetetrahydrofolate <=> 5,10-Methenyltetrahydrofolate. 5,10-Methylenetetrahydrofolate + NADP+ <=> 5,10-Methenyltetrahydrofolate + NADPH (R01220, EC 1.5.1.5). Catalysed by methylenetetrahydrofolate dehydrogenase (NADP+) / methenyltetrahydrofolate cyclohydrolase: folD (LJ361_13685).
  5,10-Methenyltetrahydrofolate <=> 10-Formyltetrahydrofolate. 5,10-Methenyltetrahydrofolate + H2O <=> 10-Formyltetrahydrofolate + H+ (R01655, EC 3.5.4.9). Catalysed by methylenetetrahydrofolate dehydrogenase (NADP+) / methenyltetrahydrofolate cyclohydrolase: folD.
  gamma-L-Glutamyl-L-cysteine => Glutathione. ATP + gamma-L-Glutamyl-L-cysteine + Glycine <=> ADP + Orthophosphate + Glutathione (R00497, EC 6.3.2.3). Catalysed by glutathione synthase: gshB (LJ361_22635).
  Phylloquinone => Phylloquinol. Phylloquinone + NADH + H+ <=> Phylloquinol + NAD+ (R03816, EC 1.6.5.2). Catalysed by NAD(P)H dehydrogenase (quinone): wrbA (LJ361_15710).
  GTP => 7,8-Dihydroneopterin 3'-triphosphate. GTP + H2O <=> 7,8-Dihydroneopterin 3'-triphosphate + Formate (R00424, EC 3.5.4.16). Catalysed by GTP cyclohydrolase IA: folE (LJ361_06085).
  7,8-Dihydroneopterin 3'-triphosphate => 6-Pyruvoyltetrahydropterin. 7,8-Dihydroneopterin 3'-triphosphate <=> 6-Pyruvoyltetrahydropterin + Triphosphate (R04286, EC 4.2.3.12). Catalysed by 6-pyruvoyltetrahydropterin/6-carboxytetrahydropterin synthase: queD (LJ361_21600).
  Menaquinone => Menaquinol. Menaquinone + H+ + NADH <=> Menaquinol + NAD+ (R02964, EC 1.6.5.2). Catalysed by NAD(P)H dehydrogenase (quinone): wrbA.
  Tetrahydrofolate <=> THF-L-glutamate. ATP + Tetrahydrofolate + L-Glutamate <=> ADP + Orthophosphate + THF-L-glutamate (R00942, EC 6.3.2.17). Catalysed by dihydrofolate synthase / folylpolyglutamate synthase: LJ361_22480.
  Thiamine => 5-(2-Hydroxyethyl)-4-methylthiazole + 4-Amino-5-hydroxymethyl-2-methylpyrimidine. Thiamine + H2O <=> 4-Amino-5-hydroxymethyl-2-methylpyrimidine + 5-(2-Hydroxyethyl)-4-methylthiazole + H+ (R02133, EC 3.5.99.2). Catalysed by thiaminase (transcriptional activator TenA): tenA (LJ361_01120).
  4-Amino-5-hydroxymethyl-2-methylpyrimidine => 4-Amino-2-methyl-5-(phosphooxymethyl)pyrimidine. ATP + 4-Amino-5-hydroxymethyl-2-methylpyrimidine <=> ADP + 4-Amino-2-methyl-5-(phosphooxymethyl)pyrimidine (R03471, EC 2.7.1.49). Catalysed by hydroxymethylpyrimidine/phosphomethylpyrimidine kinase: thiD.
  Enzyme N6-(dihydrolipoyl)lysine <=> Enzyme N6-(lipoyl)lysine. Enzyme N6-(dihydrolipoyl)lysine + NAD+ <=> Enzyme N6-(lipoyl)lysine + NADH + H+ (R07618, EC 1.8.1.4). Catalysed by dihydrolipoyl dehydrogenase: lpdA (LJ361_06430), lpdA (LJ361_16085), lpdA (LJ361_21955).
  Pyridoxal <=> Pyridoxal phosphate. ATP + Pyridoxal <=> ADP + Pyridoxal phosphate (R00174, EC 2.7.1.35). Catalysed by pyridoxine kinase: pdxY (LJ361_12780), pdxY (LJ361_21245).
  L-Methionine => S-Adenosyl-L-methionine. Orthophosphate + Diphosphate + S-Adenosyl-L-methionine <=> ATP + L-Methionine + H2O (R00177, EC 2.5.1.6). Catalysed by S-adenosylmethionine synthetase: metK (LJ361_22785).
  Nicotinamide => Nicotinate. Nicotinamide + H2O <=> Nicotinate + Ammonia (R01268, EC 3.5.1.19). Catalysed by nicotinamidase/pyrazinamidase: pncA (LJ361_17765).
  Nicotinate => Nicotinate D-ribonucleotide. Nicotinate D-ribonucleotide + Diphosphate + ADP + Orthophosphate <=> Nicotinate + 5-Phospho-alpha-D-ribose 1-diphosphate + ATP + H2O + H+ (R01724, EC 6.3.4.21). Catalysed by nicotinate phosphoribosyltransferase: pncB (LJ361_00650).
  Cob(I)alamin => Cobamide coenzyme. ATP + Cob(I)alamin <=> Triphosphate + Cobamide coenzyme (R01492, EC 2.5.1.17). Catalysed by cob(I)alamin adenosyltransferase: cobO.
  Pyridoxine <=> Pyridoxine phosphate. ATP + Pyridoxine <=> ADP + Pyridoxine phosphate (R01909, EC 2.7.1.35). Catalysed by pyridoxine kinase: pdxY.
  Reduced FMN => Dimethylbenzimidazole. Reduced FMN + Oxygen <=> Dimethylbenzimidazole + D-Erythrose 4-phosphate + H2O (R09083, EC 1.13.11.79). Catalysed by 5,6-dimethylbenzimidazole synthase: bluB (LJ361_19725).
  THF-polyglutamate <=> THF-polyglutamate. ATP + THF-polyglutamate(n) + L-Glutamate <=> ADP + Orthophosphate + THF-polyglutamate(n+1) (R04241, EC 6.3.2.17). Catalysed by dihydrofolate synthase / folylpolyglutamate synthase: LJ361_22480.

[Other genes on the map]
  folK (LJ361_15810): 2-amino-4-hydroxy-6-hydroxymethyldihydropteridine diphosphokinase [K00950; EC 2.7.6.3]

[Modules complete in this genome]
  Adenine ribonucleotide biosynthesis, IMP => ADP,ATP (M00049)
  Pyrimidine ribonucleotide biosynthesis, UMP => UDP/UTP,CDP/CTP (M00052)
  Coenzyme A biosynthesis, pantothenate => CoA (M00120)
  Biotin biosynthesis, pimeloyl-ACP/CoA => biotin (M00123)
  Lipoic acid biosynthesis, plants and bacteria, octanoyl-ACP => dihydrolipoyl-E2/H (M00881)
